Pathway: Metabolic pathways - Paludihabitans sp. MB14-C6 (part 2 of 5)
KEGG pathway palm01100
Organism: Paludihabitans sp. MB14-C6 (Prokaryotes > Bacteria > Clostridia > Paludihabitans)
Derived from the reference map by orthology, which does not show that the pathway is active here.

[GDP-Man biosynthesis, Fru-6P => GDP-Man (module M01000, complete in this genome)]
3) D-Mannose 1-phosphate <=> GDP-mannose. GTP + D-Mannose 1-phosphate <=> Diphosphate + GDP-mannose (R00885, EC 2.7.7.13). Catalysed by mannose-1-phosphate guanylyltransferase / phosphomannomutase: RBG61_05570.

[Cysteine biosynthesis, serine => cysteine (module M00021, complete in this genome)]
1) L-Serine <=> O-Acetyl-L-serine. L-Serine + Acetyl-CoA <=> O-Acetyl-L-serine + CoA (R00586, EC 2.3.1.30). Catalysed by serine O-acetyltransferase: epsC (RBG61_10720).
2) O-Acetyl-L-serine + Hydrogen sulfide <=> L-Cysteine. O-Acetyl-L-serine + Hydrogen sulfide <=> L-Cysteine + Acetate (R00897, EC 2.5.1.47). Catalysed by cysteine synthase: cysK (RBG61_04280).

[Phosphate acetyltransferase-acetate kinase pathway, acetyl-CoA => acetate (module M00579, complete in this genome)]
1) Acetyl-CoA <=> Acetyl phosphate. Acetyl-CoA + Orthophosphate <=> CoA + Acetyl phosphate (R00230, EC 2.3.1.8). Catalysed by putative phosphotransacetylase: RBG61_08360.
2) Acetyl phosphate <=> Acetate. ATP + Acetate <=> ADP + Acetyl phosphate (R00315, EC 2.7.2.1). Catalysed by acetate kinase: RBG61_10815.

[Cobalamin biosynthesis, anaerobic, uroporphyrinogen III => sirohydrochlorin => cobyrinate a,c-diamide (module M00924, partly present)]
1) Uroporphyrinogen III <=> Precorrin 2. 2 S-Adenosyl-L-methionine + Uroporphyrinogen III <=> 2 S-Adenosyl-L-homocysteine + Precorrin 2 (R03194, EC 2.1.1.107). Catalysed by uroporphyrinogen III methyltransferase / synthase: cobA (RBG61_08500).
2) Precorrin 2 <=> Sirohydrochlorin. Reaction R03947. No gene is listed for this step.
3) Sirohydrochlorin <=> Cobalt-sirohydrochlorin. Reaction R05807. No gene is listed for this step.
4) Cobalt-sirohydrochlorin <=> Cobalt-factor III. Cobalt-sirohydrochlorin + S-Adenosyl-L-methionine <=> Cobalt-factor III + S-Adenosyl-L-homocysteine (R05808, EC 2.1.1.151). Catalysed by precorrin-2/cobalt-factor-2 C20-methyltransferase: cobI (RBG61_08465).
5) Cobalt-factor III <=> Cobalt-precorrin 4. S-Adenosyl-L-methionine + Cobalt-factor III + Reduced acceptor <=> S-Adenosyl-L-homocysteine + Cobalt-precorrin 4 + Acceptor (R11580, EC 2.1.1.272). Catalysed by precorrin-3B C17-methyltransferase / cobalt-factor III methyltransferase: cobJ (RBG61_08485).
6) Cobalt-precorrin 4 <=> Cobalt-precorrin 5A. Cobalt-precorrin 4 + S-Adenosyl-L-methionine <=> Cobalt-precorrin 5A + S-Adenosyl-L-homocysteine (R05810, EC 2.1.1.271). Catalysed by precorrin-4/cobalt-precorrin-4 C11-methyltransferase: cobM (RBG61_08470).
7) Cobalt-precorrin 5A <=> Cobalt-precorrin 5B. Cobalt-precorrin 5A + H2O <=> Cobalt-precorrin 5B + Acetaldehyde (R07772, EC 3.7.1.12). Catalysed by cobalt-precorrin 5A hydrolase: RBG61_08475.
8) Cobalt-precorrin 5B <=> Cobalt-precorrin 6. Cobalt-precorrin 5B + S-Adenosyl-L-methionine <=> Cobalt-precorrin 6 + S-Adenosyl-L-homocysteine (R07773, EC 2.1.1.195). Catalysed by cobalt-precorrin-5B (C1)-methyltransferase: cbiD (RBG61_08460).
9) Cobalt-precorrin 6 <=> Cobalt-dihydro-precorrin 6. Cobalt-precorrin 6 + NADH + H+ <=> Cobalt-dihydro-precorrin 6 + NAD+ (R05812, EC 1.3.1.106). Catalysed by precorrin-6A/cobalt-precorrin-6A reductase: cobK (RBG61_08490).
10) Cobalt-dihydro-precorrin 6 <=> Cobalt-precorrin 7. Cobalt-dihydro-precorrin 6 + S-Adenosyl-L-methionine <=> Cobalt-precorrin 7 + S-Adenosyl-L-homocysteine + CO2 (R07774, EC 2.1.1.196). Catalysed by precorrin-6B C5,15-methyltransferase / cobalt-precorrin-6B C5,C15-methyltransferase: cbiE (RBG61_08520).
11) Cobalt-precorrin 7 <=> Cobalt-precorrin 8. Cobalt-precorrin 7 + S-Adenosyl-L-methionine <=> Cobalt-precorrin 8 + S-Adenosyl-L-homocysteine (R07775, EC 2.1.1.289). Catalysed by precorrin-6B C5,15-methyltransferase / cobalt-precorrin-6B C5,C15-methyltransferase: cbiE.
12) Cobalt-precorrin 8 <=> Cobyrinate (R05814, EC 5.4.99.60). Catalysed by precorrin-8X/cobalt-precorrin-8 methylmutase: RBG61_08580.
13) Cobyrinate <=> Cob(II)yrinate a,c diamide. Cobyrinate + 2 L-Glutamine + 2 ATP + 2 H2O <=> Cob(II)yrinate a,c diamide + 2 L-Glutamate + 2 ADP + 2 Orthophosphate (R05815, EC 6.3.5.11). Catalysed by cobyrinic acid a,c-diamide synthase: RBG61_08525.

[De novo purine biosynthesis, PRPP + glutamine => IMP (module M00048, partly present)]
1) 5-Phospho-alpha-D-ribose 1-diphosphate + L-Glutamine <=> 5-Phosphoribosylamine. 5-Phosphoribosylamine + Diphosphate + L-Glutamate <=> L-Glutamine + 5-Phospho-alpha-D-ribose 1-diphosphate + H2O (R01072, EC 2.4.2.14). Catalysed by amidophosphoribosyltransferase: purF (RBG61_00765), RBG61_07505.
2) 5-Phosphoribosylamine <=> 5'-Phosphoribosylglycinamide. ATP + 5-Phosphoribosylamine + Glycine <=> ADP + Orthophosphate + 5'-Phosphoribosylglycinamide (R04144, EC 6.3.4.13). Catalysed by phosphoribosylamine---glycine ligase: purD (RBG61_07475).
3) 5'-Phosphoribosylglycinamide <=> 5'-Phosphoribosyl-N-formylglycinamide. 10-Formyltetrahydrofolate + 5'-Phosphoribosylglycinamide <=> Tetrahydrofolate + 5'-Phosphoribosyl-N-formylglycinamide (R04325, EC 2.1.2.2). Catalysed by phosphoribosylglycinamide formyltransferase 1: RBG61_05090, purN (RBG61_07490).
4) 5'-Phosphoribosyl-N-formylglycinamide <=> 2-(Formamido)-N1-(5'-phosphoribosyl)acetamidine. ATP + 5'-Phosphoribosyl-N-formylglycinamide + L-Glutamine + H2O <=> ADP + Orthophosphate + 2-(Formamido)-N1-(5'-phosphoribosyl)acetamidine + L-Glutamate (R04463, EC 6.3.5.3). Catalysed by phosphoribosylformylglycinamidine synthase: RBG61_09855.
5) 2-(Formamido)-N1-(5'-phosphoribosyl)acetamidine <=> Aminoimidazole ribotide. ATP + 2-(Formamido)-N1-(5'-phosphoribosyl)acetamidine <=> ADP + Orthophosphate + Aminoimidazole ribotide (R04208, EC 6.3.3.1). Catalysed by phosphoribosylformylglycinamidine cyclo-ligase: purM (RBG61_07495).
6) Aminoimidazole ribotide <=> 5-Carboxyamino-1-(5-phospho-D-ribosyl)imidazole. Reaction R07404. No gene is listed for this step.
7) 5-Carboxyamino-1-(5-phospho-D-ribosyl)imidazole <=> 1-(5-Phospho-D-ribosyl)-5-amino-4-imidazolecarboxylate (R07405, EC 5.4.99.18). Catalysed by 5-(carboxyamino)imidazole ribonucleotide mutase: purE (RBG61_07515).
8) 1-(5-Phospho-D-ribosyl)-5-amino-4-imidazolecarboxylate <=> 1-(5'-Phosphoribosyl)-5-amino-4-(N-succinocarboxamide)-imidazole. ATP + 1-(5-Phospho-D-ribosyl)-5-amino-4-imidazolecarboxylate + L-Aspartate <=> ADP + Orthophosphate + 1-(5'-Phosphoribosyl)-5-amino-4-(N-succinocarboxamide)-imidazole (R04591, EC 6.3.2.6). Catalysed by phosphoribosylaminoimidazole-succinocarboxamide synthase: RBG61_07510.
9) 1-(5'-Phosphoribosyl)-5-amino-4-(N-succinocarboxamide)-imidazole <=> 1-(5'-Phosphoribosyl)-5-amino-4-imidazolecarboxamide. 1-(5'-Phosphoribosyl)-5-amino-4-(N-succinocarboxamide)-imidazole <=> Fumarate + 1-(5'-Phosphoribosyl)-5-amino-4-imidazolecarboxamide (R04559, EC 4.3.2.2). Catalysed by adenylosuccinate lyase: purB (RBG61_01040).
10) 1-(5'-Phosphoribosyl)-5-amino-4-imidazolecarboxamide <=> 1-(5'-Phosphoribosyl)-5-formamido-4-imidazolecarboxamide. 10-Formyltetrahydrofolate + 1-(5'-Phosphoribosyl)-5-amino-4-imidazolecarboxamide <=> Tetrahydrofolate + 1-(5'-Phosphoribosyl)-5-formamido-4-imidazolecarboxamide (R04560, EC 2.1.2.3). Catalysed by phosphoribosylaminoimidazolecarboxamide formyltransferase / IMP cyclohydrolase: RBG61_07480.
11) 1-(5'-Phosphoribosyl)-5-formamido-4-imidazolecarboxamide <=> IMP. IMP + H2O <=> 1-(5'-Phosphoribosyl)-5-formamido-4-imidazolecarboxamide (R01127, EC 3.5.4.10). Catalysed by phosphoribosylaminoimidazolecarboxamide formyltransferase / IMP cyclohydrolase: RBG61_07480.

[Citrate cycle (TCA cycle, Krebs cycle) (module M00009, partly present)]
1) Acetyl-CoA + Oxaloacetate <=> Citrate. Reaction R00351 (RBG61_10665, RBG61_06315), as in step 1 of module M00010.
2) Citrate <=> Isocitrate. Reaction R01325 (RBG61_03010), as in step 2 of module M00010. Then: Reaction R01900 (RBG61_03010), as in step 2 of module M00010. Alternatively: Reaction R01324 (RBG61_03010), as in step 2 of module M00010.
3) Isocitrate <=> 2-Oxoglutarate. Reaction R01899 (RBG61_03015), as in step 3 of module M00010. Then: Reaction R00268 (RBG61_03015), as in step 3 of module M00010. Alternatively: Reaction R00267 (RBG61_03015), as in step 3 of module M00010.
4) 2-Oxoglutarate + Enzyme N6-(lipoyl)lysine => [Dihydrolipoyllysine-residue succinyltransferase] S-succinyldihydrolipoyllysine. Reaction R00621 then R03316 or R01700. No gene is listed for this step.
5) [Dihydrolipoyllysine-residue succinyltransferase] S-succinyldihydrolipoyllysine => Succinyl-CoA + Enzyme N6-(dihydrolipoyl)lysine. Reaction R02570. No gene is listed for this step.
6) Enzyme N6-(dihydrolipoyl)lysine <=> Enzyme N6-(lipoyl)lysine. Reaction R07618 (lpdA), as in step 4 of module M00307.
- Alternative to steps 4-5: 2-Oxoglutarate <=> Succinyl-CoA. 2 Reduced ferredoxin + Succinyl-CoA + CO2 + 2 H+ <=> 2 Oxidized ferredoxin + 2-Oxoglutarate + CoA (R01197, EC 1.2.7.11, 1.2.7.3). Catalysed by 2-oxoglutarate/2-oxoacid ferredoxin oxidoreductase subunit alpha: RBG61_12400; 2-oxoglutarate/2-oxoacid ferredoxin oxidoreductase subunit beta: RBG61_12395; 2-oxoglutarate ferredoxin oxidoreductase subunit delta: RBG61_12405; 2-oxoglutarate ferredoxin oxidoreductase subunit gamma: RBG61_12390.
7) Succinyl-CoA <=> Succinate. Reaction R00405 or R00432 or R00727 or R10343. No gene is listed for this step.
8) Succinate <=> Fumarate. Reaction R02164. No gene is listed for this step.
9) Fumarate <=> (S)-Malate. (S)-Malate <=> Fumarate + H2O (R01082, EC 4.2.1.2). Catalysed by fumarate hydratase subunit alpha: RBG61_13330; fumarate hydratase subunit beta: RBG61_02340.
10) (S)-Malate <=> Oxaloacetate. Reaction R00342 or R00361. No gene is listed for this step.

[Glycolysis (Embden-Meyerhof pathway), glucose => pyruvate (module M00001, partly present)]
1) alpha-D-Glucose <=> alpha-D-Glucose 6-phosphate. Reaction R01786 (RBG61_08670), as in step 1 of module M00549.
2) alpha-D-Glucose 6-phosphate <=> D-Fructose 6-phosphate (R13199, EC 5.3.1.9). Catalysed by glucose-6-phosphate isomerase: RBG61_03565.
3) D-Fructose 6-phosphate <=> D-Fructose 1,6-bisphosphate. ATP + D-Fructose 6-phosphate <=> ADP + D-Fructose 1,6-bisphosphate (R00756, EC 2.7.1.11). Catalysed by 6-phosphofructokinase 1: pfkA (RBG61_01310); ATP-dependent phosphofructokinase / diphosphate-dependent phosphofructokinase: RBG61_06825.
4) D-Fructose 1,6-bisphosphate <=> Glycerone phosphate + D-Glyceraldehyde 3-phosphate (R01068, EC 4.1.2.13). Catalysed by fructose-bisphosphate aldolase, class II: fba (RBG61_13835).
5) Glycerone phosphate <=> D-Glyceraldehyde 3-phosphate. D-Glyceraldehyde 3-phosphate <=> Glycerone phosphate (R01015, EC 5.3.1.1). Catalysed by triosephosphate isomerase (TIM): tpiA (RBG61_02570).
6) D-Glyceraldehyde 3-phosphate <=> 3-Phospho-D-glyceroyl phosphate. D-Glyceraldehyde 3-phosphate + Orthophosphate + NAD+ <=> 3-Phospho-D-glyceroyl phosphate + NADH + H+ (R01061, EC 1.2.1.12). Catalysed by glyceraldehyde 3-phosphate dehydrogenase (phosphorylating): gap (RBG61_11140).
7) 3-Phospho-D-glyceroyl phosphate <=> 3-Phospho-D-glycerate. ATP + 3-Phospho-D-glycerate <=> ADP + 3-Phospho-D-glyceroyl phosphate (R01512, EC 2.7.2.3). Catalysed by phosphoglycerate kinase: RBG61_02575.
8) 3-Phospho-D-glycerate <=> 2-Phospho-D-glycerate. 2-Phospho-D-glycerate <=> 3-Phospho-D-glycerate (R01518, EC 5.4.2.12). Catalysed by 2,3-bisphosphoglycerate-independent phosphoglycerate mutase: gpmI (RBG61_02565); 2,3-bisphosphoglycerate-independent phosphoglycerate mutase: RBG61_08565.
9) 2-Phospho-D-glycerate <=> Phosphoenolpyruvate. Reaction R00658. No gene is listed for this step.
10) Phosphoenolpyruvate <=> Pyruvate. ATP + Pyruvate <=> ADP + Phosphoenolpyruvate (R00200, EC 2.7.1.40). Catalysed by pyruvate kinase: pyk (RBG61_06280).

[Cobalamin biosynthesis, cobyrinate a,c-diamide => cobalamin (module M00122, partly present)]
1) Cob(II)yrinate a,c diamide <=> Adenosyl cobyrinate a,c diamide. 2 ATP + 2 Cob(II)yrinate a,c diamide + [Reduced NADPH---hemoprotein reductase] <=> 2 Triphosphate + 2 Adenosyl cobyrinate a,c diamide + [Oxidized NADPH---hemoprotein reductase] (R12184, EC 2.5.1.17). Catalysed by cob(I)alamin adenosyltransferase: RBG61_08575.
2) Adenosyl cobyrinate a,c diamide <=> Adenosyl cobyrinate hexaamide. Adenosyl cobyrinate a,c diamide + 4 L-Glutamine + 4 ATP + 4 H2O <=> Adenosyl cobyrinate hexaamide + 4 L-Glutamate + 4 Orthophosphate + 4 ADP (R05225, EC 6.3.5.10). Catalysed by adenosylcobyric acid synthase: RBG61_08570.
3) Adenosyl cobyrinate hexaamide <=> Adenosyl cobinamide. ATP + Adenosyl cobyrinate hexaamide + (R)-1-Aminopropan-2-ol <=> ADP + Orthophosphate + Adenosyl cobinamide (R07302, EC 6.3.1.10). Catalysed by adenosylcobinamide-phosphate synthase: cbiB (RBG61_08555).
4) Adenosyl cobinamide <=> Adenosyl cobinamide phosphate. Adenosyl cobinamide + ATP <=> Adenosyl cobinamide phosphate + ADP (R05221, EC 2.7.1.156). Catalysed by adenosylcobinamide kinase / adenosylcobinamide-phosphate guanylyltransferase: RBG61_08535. Alternatively: Adenosyl cobinamide + GTP <=> Adenosyl cobinamide phosphate + GDP (R06558, EC 2.7.1.156). Catalysed by adenosylcobinamide kinase / adenosylcobinamide-phosphate guanylyltransferase: RBG61_08535.
- Alternative to steps 3-4: Adenosyl cobyrinate hexaamide <=> Adenosyl cobinamide phosphate. Adenosyl cobyrinate hexaamide + D-1-Aminopropan-2-ol O-phosphate + ATP <=> Adenosyl cobinamide phosphate + ADP + Orthophosphate (R06529, EC 6.3.1.10). Catalysed by adenosylcobinamide-phosphate synthase: cbiB.
5) Adenosyl cobinamide phosphate <=> Adenosine-GDP-cobinamide. Adenosyl cobinamide phosphate + GTP <=> Adenosine-GDP-cobinamide + Diphosphate (R05222, EC 2.7.7.62). Catalysed by adenosylcobinamide kinase / adenosylcobinamide-phosphate guanylyltransferase: RBG61_08535.
6) New starting compound: Dimethylbenzimidazole <=> N1-(5-Phospho-alpha-D-ribosyl)-5,6-dimethylbenzimidazole. Nicotinate D-ribonucleotide + Dimethylbenzimidazole <=> Nicotinate + N1-(5-Phospho-alpha-D-ribosyl)-5,6-dimethylbenzimidazole + H+ (R04148, EC 2.4.2.21). Catalysed by nicotinate-nucleotide--dimethylbenzimidazole phosphoribosyltransferase: cobT (RBG61_08530).
7) N1-(5-Phospho-alpha-D-ribosyl)-5,6-dimethylbenzimidazole <=> alpha-Ribazole. Reaction R04594. No gene is listed for this step.
8) Adenosine-GDP-cobinamide + alpha-Ribazole <=> Cobamide coenzyme. Cobamide coenzyme + GMP <=> Adenosine-GDP-cobinamide + alpha-Ribazole (R05223, EC 2.7.8.26). Catalysed by adenosylcobinamide-GDP ribazoletransferase: RBG61_08540.

[Reductive pentose phosphate cycle (Calvin cycle) (module M00165, partly present)]
1) CO2 + D-Ribulose 1,5-bisphosphate <=> 3-Phospho-D-glycerate. Reaction R00024. No gene is listed for this step.
2) 3-Phospho-D-glycerate <=> 3-Phospho-D-glyceroyl phosphate. Reaction R01512 (RBG61_02575), as in step 7 of module M00001.
3) 3-Phospho-D-glyceroyl phosphate <=> D-Glyceraldehyde 3-phosphate. Reaction R01061 (gap), as in step 6 of module M00001.
4) D-Glyceraldehyde 3-phosphate <=> Glycerone phosphate. Reaction R01015 (tpiA), as in step 5 of module M00001.
5) D-Glyceraldehyde 3-phosphate + Glycerone phosphate <=> D-Fructose 1,6-bisphosphate. Reaction R01068 (fba), as in step 4 of module M00001.
6) D-Fructose 1,6-bisphosphate <=> D-Fructose 6-phosphate. Reaction R00762. No gene is listed for this step.
7) D-Fructose 6-phosphate + D-Glyceraldehyde 3-phosphate <=> D-Erythrose 4-phosphate + D-Xylulose 5-phosphate (R01067, EC 2.2.1.1). Catalysed by transketolase: RBG61_00205, RBG61_00210.
8) D-Erythrose 4-phosphate + Glycerone phosphate <=> Sedoheptulose 1,7-bisphosphate. Sedoheptulose 1,7-bisphosphate <=> Glycerone phosphate + D-Erythrose 4-phosphate (R01829, EC 4.1.2.13). Catalysed by fructose-bisphosphate aldolase, class II: fba.
9) From the product of step 7: D-Erythrose 4-phosphate + D-Fructose 6-phosphate <=> Sedoheptulose 7-phosphate + D-Glyceraldehyde 3-phosphate. Reaction R08575. No gene is listed for this step.
10) From the product of step 8: Sedoheptulose 1,7-bisphosphate <=> Sedoheptulose 7-phosphate. Reaction R01845. No gene is listed for this step.
11) Sedoheptulose 7-phosphate + D-Glyceraldehyde 3-phosphate <=> D-Ribose 5-phosphate + D-Xylulose 5-phosphate (R01641, EC 2.2.1.1). Catalysed by transketolase: RBG61_00205, RBG61_00210.
12) D-Ribose 5-phosphate <=> D-Ribulose 5-phosphate (R01056, EC 5.3.1.6). Catalysed by ribose 5-phosphate isomerase B: rpiB (RBG61_02800).
13) From the product of step 11: D-Xylulose 5-phosphate <=> D-Ribulose 5-phosphate. D-Ribulose 5-phosphate <=> D-Xylulose 5-phosphate (R01529, EC 5.1.3.1). Catalysed by ribulose-phosphate 3-epimerase: rpe (RBG61_03835).
14) D-Ribulose 5-phosphate <=> D-Ribulose 1,5-bisphosphate. Reaction R01523. No gene is listed for this step.

[Heme biosynthesis, plants and bacteria, glutamate => heme (module M00121, partly present)]
1) L-Glutamate <=> L-Glutamyl-tRNA(Glu). tRNA(Glu) + L-Glutamate + ATP <=> L-Glutamyl-tRNA(Glu) + Diphosphate + AMP (R05578, EC 6.1.1.17). Catalysed by glutamyl-tRNA synthetase: gltX (RBG61_00910).
2) L-Glutamyl-tRNA(Glu) <=> (S)-4-Amino-5-oxopentanoate. L-Glutamyl-tRNA(Glu) + NADPH + H+ <=> (S)-4-Amino-5-oxopentanoate + tRNA(Glu) + NADP+ (R04109, EC 1.2.1.70). Catalysed by glutamyl-tRNA reductase: RBG61_08480.
3) (S)-4-Amino-5-oxopentanoate <=> 5-Aminolevulinate. 5-Aminolevulinate <=> (S)-4-Amino-5-oxopentanoate (R02272, EC 5.4.3.8). Catalysed by glutamate-1-semialdehyde 2,1-aminomutase: hemL (RBG61_08510).
4) 5-Aminolevulinate <=> Porphobilinogen. 2 5-Aminolevulinate <=> Porphobilinogen + 2 H2O (R00036, EC 4.2.1.24). Catalysed by porphobilinogen synthase: hemB (RBG61_08505).
5) Porphobilinogen <=> Hydroxymethylbilane. 4 Porphobilinogen + H2O <=> Hydroxymethylbilane + 4 Ammonia (R00084, EC 2.5.1.61). Catalysed by hydroxymethylbilane synthase: hemC (RBG61_08495).
6) Hydroxymethylbilane <=> Uroporphyrinogen III. Hydroxymethylbilane <=> Uroporphyrinogen III + H2O (R03165, EC 4.2.1.75). Catalysed by uroporphyrinogen III methyltransferase / synthase: cobA.
7) Uroporphyrinogen III <=> Coproporphyrinogen III. Uroporphyrinogen III <=> Coproporphyrinogen III + 4 CO2 (R03197, EC 4.1.1.37). Catalysed by uroporphyrinogen decarboxylase: RBG61_02370, RBG61_02665, RBG61_12565.
8) Coproporphyrinogen III <=> Protoporphyrinogen IX. Reaction R03220 or R06895. No gene is listed for this step.
9) Protoporphyrinogen IX <=> Protoporphyrin. Protoporphyrinogen IX + 3 Quinone <=> Protoporphyrin + 3 Hydroquinone (R09489, EC 1.3.5.3). Catalysed by menaquinone-dependent protoporphyrinogen oxidase: RBG61_08695.
10) Protoporphyrin <=> Heme. Reaction R00310. No gene is listed for this step.

[Cobalamin biosynthesis, aerobic, uroporphyrinogen III => precorrin 2 => cobyrinate a,c-diamide (module M00925, partly present)]
1) Uroporphyrinogen III <=> Precorrin 2. Reaction R03194 (cobA), as in step 1 of module M00924.
2) Precorrin 2 <=> Precorrin 3A. S-Adenosyl-L-methionine + Precorrin 2 <=> S-Adenosyl-L-homocysteine + Precorrin 3A + H+ (R03948, EC 2.1.1.130). Catalysed by precorrin-2/cobalt-factor-2 C20-methyltransferase: cobI.
3) Precorrin 3A <=> Precorrin 3B. Reaction R05217. No gene is listed for this step.
4) Precorrin 3B <=> Precorrin 4. S-Adenosyl-L-methionine + Precorrin 3B <=> S-Adenosyl-L-homocysteine + Precorrin 4 (R05180, EC 2.1.1.131). Catalysed by precorrin-3B C17-methyltransferase / cobalt-factor III methyltransferase: cobJ.
5) Precorrin 4 <=> Precorrin 5. S-Adenosyl-L-methionine + Precorrin 4 <=> S-Adenosyl-L-homocysteine + Precorrin 5 (R05181, EC 2.1.1.133). Catalysed by precorrin-4/cobalt-precorrin-4 C11-methyltransferase: cobM.
6) Precorrin 5 <=> Precorrin 6X. Reaction R05219. No gene is listed for this step.
7) Precorrin 6X <=> Precorrin 6Y. Precorrin 6Y + NADP+ <=> Precorrin 6X + NADPH + H+ (R05150, EC 1.3.1.54). Catalysed by precorrin-6A/cobalt-precorrin-6A reductase: cobK.
8) Precorrin 6Y <=> Precorrin 8X. 2 S-Adenosyl-L-methionine + Precorrin 6Y <=> 2 S-Adenosyl-L-homocysteine + Precorrin 8X + CO2 (R05149, EC 2.1.1.132). Catalysed by precorrin-6B C5,15-methyltransferase / cobalt-precorrin-6B C5,C15-methyltransferase: cbiE.
9) Precorrin 8X <=> Hydrogenobyrinate (R05177, EC 5.4.99.61). Catalysed by precorrin-8X/cobalt-precorrin-8 methylmutase: RBG61_08580.
10) Hydrogenobyrinate <=> Hydrogenobyrinate a,c diamide. Hydrogenobyrinate + 2 L-Glutamine + 2 ATP + 2 H2O <=> Hydrogenobyrinate a,c diamide + 2 Orthophosphate + 2 L-Glutamate + 2 ADP (R05224, EC 6.3.5.9). Catalysed by cobyrinic acid a,c-diamide synthase: RBG61_08525.
11) Hydrogenobyrinate a,c diamide <=> Cob(II)yrinate a,c diamide. Reaction R05227. No gene is listed for this step.

[Gluconeogenesis, oxaloacetate => fructose-6P (module M00003, partly present)]
1) Oxaloacetate <=> Phosphoenolpyruvate. GTP + Oxaloacetate <=> GDP + Phosphoenolpyruvate + CO2 (R00431, EC 4.1.1.32). Catalysed by phosphoenolpyruvate carboxykinase (GTP): RBG61_10270. Alternatively: ITP + Oxaloacetate <=> IDP + Phosphoenolpyruvate + CO2 (R00726, EC 4.1.1.32). Catalysed by phosphoenolpyruvate carboxykinase (GTP): RBG61_10270.
2) Phosphoenolpyruvate <=> 2-Phospho-D-glycerate. Reaction R00658. No gene is listed for this step.
3) 2-Phospho-D-glycerate <=> 3-Phospho-D-glycerate. Reaction R01518 (gpmI, RBG61_08565), as in step 8 of module M00001.
4) 3-Phospho-D-glycerate <=> 3-Phospho-D-glyceroyl phosphate. Reaction R01512 (RBG61_02575), as in step 7 of module M00001.
5) 3-Phospho-D-glyceroyl phosphate <=> D-Glyceraldehyde 3-phosphate. Reaction R01061 (gap), as in step 6 of module M00001.
6) D-Glyceraldehyde 3-phosphate <=> Glycerone phosphate. Reaction R01015 (tpiA), as in step 5 of module M00001.
7) Glycerone phosphate + D-Glyceraldehyde 3-phosphate <=> D-Fructose 1,6-bisphosphate. Reaction R01068 (fba), as in step 4 of module M00001.
8) D-Fructose 1,6-bisphosphate <=> D-Fructose 6-phosphate. Reaction R00762. No gene is listed for this step.

[Methionine biosynthesis, aspartate => homoserine => methionine (module M00017, partly present)]
1) L-Aspartate <=> 4-Phospho-L-aspartate. Reaction R00480 (RBG61_02830), as in step 1 of module M00527.
2) 4-Phospho-L-aspartate <=> L-Aspartate 4-semialdehyde. Reaction R02291 (asd), as in step 2 of module M00527.
3) L-Aspartate 4-semialdehyde <=> L-Homoserine. Reaction R01773 (RBG61_02840), as in step 3 of module M00018. Alternatively: Reaction R01775 (RBG61_02840), as in step 3 of module M00018.
4) L-Homoserine <=> O-Succinyl-L-homoserine. Succinyl-CoA + L-Homoserine <=> CoA + O-Succinyl-L-homoserine (R01777, EC 2.3.1.46). Catalysed by homoserine O-succinyltransferase/O-acetyltransferase: metA (RBG61_04790).
5) O-Succinyl-L-homoserine <=> L-Cystathionine. Reaction R03260. No gene is listed for this step.
6) From the product of step 3: L-Homoserine <=> O-Phospho-L-homoserine. Reaction R01771 (thrB), as in step 4 of module M00018.
7) O-Phospho-L-homoserine <=> L-Cystathionine. Reaction R13363. No gene is listed for this step.
8) L-Cystathionine <=> L-Homocysteine. Reaction R01286. No gene is listed for this step.
9) L-Homocysteine <=> L-Methionine. 5-Methyltetrahydrofolate + L-Homocysteine <=> Tetrahydrofolate + L-Methionine (R00946, EC 2.1.1.13). Catalysed by 5-methyltetrahydrofolate--homocysteine methyltransferase: RBG61_08615.

[C5 isoprenoid biosynthesis, non-mevalonate pathway (module M00096, partly present)]
1) D-Glyceraldehyde 3-phosphate + Pyruvate <=> 1-Deoxy-D-xylulose 5-phosphate. Pyruvate + D-Glyceraldehyde 3-phosphate <=> 1-Deoxy-D-xylulose 5-phosphate + CO2 (R05636, EC 2.2.1.7). Catalysed by 1-deoxy-D-xylulose-5-phosphate synthase: dxs (RBG61_13755).
2) 1-Deoxy-D-xylulose 5-phosphate <=> 2-C-Methyl-D-erythritol 4-phosphate. 2-C-Methyl-D-erythritol 4-phosphate + NADP+ <=> 1-Deoxy-D-xylulose 5-phosphate + NADPH + H+ (R05688, EC 1.1.1.267). Catalysed by 1-deoxy-D-xylulose-5-phosphate reductoisomerase: dxr (RBG61_02945).
3) 2-C-Methyl-D-erythritol 4-phosphate <=> 4-(Cytidine 5'-diphospho)-2-C-methyl-D-erythritol. 2-C-Methyl-D-erythritol 4-phosphate + CTP <=> 4-(Cytidine 5'-diphospho)-2-C-methyl-D-erythritol + Diphosphate (R05633, EC 2.7.7.60). Catalysed by 2-C-methyl-D-erythritol 4-phosphate cytidylyltransferase: ispD (RBG61_04235).
4) 4-(Cytidine 5'-diphospho)-2-C-methyl-D-erythritol <=> 2-Phospho-4-(cytidine 5'-diphospho)-2-C-methyl-D-erythritol. 4-(Cytidine 5'-diphospho)-2-C-methyl-D-erythritol + ATP <=> 2-Phospho-4-(cytidine 5'-diphospho)-2-C-methyl-D-erythritol + ADP (R05634, EC 2.7.1.148). Catalysed by 4-diphosphocytidyl-2-C-methyl-D-erythritol kinase: ispE (RBG61_11585).
5) 2-Phospho-4-(cytidine 5'-diphospho)-2-C-methyl-D-erythritol <=> 2-C-Methyl-D-erythritol 2,4-cyclodiphosphate. 2-Phospho-4-(cytidine 5'-diphospho)-2-C-methyl-D-erythritol <=> 2-C-Methyl-D-erythritol 2,4-cyclodiphosphate + CMP (R05637, EC 4.6.1.12). Catalysed by 2-C-methyl-D-erythritol 2,4-cyclodiphosphate synthase: ispF (RBG61_01550).
6) 2-C-Methyl-D-erythritol 2,4-cyclodiphosphate <=> 1-Hydroxy-2-methyl-2-butenyl 4-diphosphate. 2-C-Methyl-D-erythritol 2,4-cyclodiphosphate + 2 Reduced ferredoxin <=> 1-Hydroxy-2-methyl-2-butenyl 4-diphosphate + H2O + 2 Oxidized ferredoxin (R08689, EC 1.17.7.1). Catalysed by (E)-4-hydroxy-3-methylbut-2-enyl-diphosphate synthase: ispG (RBG61_02935). Alternatively: 1-Hydroxy-2-methyl-2-butenyl 4-diphosphate + H2O + Oxidized flavodoxin <=> 2-C-Methyl-D-erythritol 2,4-cyclodiphosphate + Reduced flavodoxin (R10859, EC 1.17.7.3). Catalysed by (E)-4-hydroxy-3-methylbut-2-enyl-diphosphate synthase: ispG.
7) 1-Hydroxy-2-methyl-2-butenyl 4-diphosphate <=> Isopentenyl diphosphate. Reaction R05884. No gene is listed for this step.
8) Isopentenyl diphosphate <=> Dimethylallyl diphosphate. Reaction R01123. No gene is listed for this step.

[Shikimate pathway, phosphoenolpyruvate + erythrose-4P => chorismate (module M00022, partly present)]
1) Phosphoenolpyruvate + D-Erythrose 4-phosphate <=> 2-Dehydro-3-deoxy-D-arabino-heptonate 7-phosphate. Phosphoenolpyruvate + D-Erythrose 4-phosphate + H2O <=> 2-Dehydro-3-deoxy-D-arabino-heptonate 7-phosphate + Orthophosphate (R01826, EC 2.5.1.54). Catalysed by 3-deoxy-7-phosphoheptulonate synthase: aroF (RBG61_10220), aroF (RBG61_11070).
2) 2-Dehydro-3-deoxy-D-arabino-heptonate 7-phosphate <=> 3-Dehydroquinate. 2-Dehydro-3-deoxy-D-arabino-heptonate 7-phosphate <=> 3-Dehydroquinate + Orthophosphate (R03083, EC 4.2.3.4). Catalysed by 3-dehydroquinate synthase: aroB (RBG61_11045), RBG61_13675.
3) 3-Dehydroquinate <=> 3-Dehydroshikimate. 3-Dehydroquinate <=> 3-Dehydroshikimate + H2O (R03084, EC 4.2.1.10). Catalysed by 3-dehydroquinate dehydratase II: aroQ (RBG61_03110), aroQ (RBG61_11065).
4) 3-Dehydroshikimate <=> Shikimate. Reaction R02413. No gene is listed for this step.
5) Shikimate <=> Shikimate 3-phosphate. ATP + Shikimate <=> ADP + Shikimate 3-phosphate (R02412, EC 2.7.1.71). Catalysed by shikimate kinase: RBG61_07595.
6) Shikimate 3-phosphate <=> 5-O-(1-Carboxyvinyl)-3-phosphoshikimate. Phosphoenolpyruvate + Shikimate 3-phosphate <=> Orthophosphate + 5-O-(1-Carboxyvinyl)-3-phosphoshikimate (R03460, EC 2.5.1.19). Catalysed by 3-phosphoshikimate 1-carboxyvinyltransferase: aroA (RBG61_11075).
7) 5-O-(1-Carboxyvinyl)-3-phosphoshikimate <=> Chorismate. 5-O-(1-Carboxyvinyl)-3-phosphoshikimate <=> Chorismate + Orthophosphate (R01714, EC 4.2.3.5). Catalysed by chorismate synthase: aroC (RBG61_11055).

[De novo pyrimidine biosynthesis, glutamine (+ PRPP) => UMP (module M00051, partly present)]
1) L-Glutamine <=> Carbamoyl phosphate. 2 ATP + L-Glutamine + HCO3- + H2O <=> 2 ADP + Orthophosphate + L-Glutamate + Carbamoyl phosphate (R00575, EC 6.3.5.5). Catalysed by carbamoyl-phosphate synthase large subunit: carB (RBG61_10505); carbamoyl-phosphate synthase small subunit: RBG61_10500.
2) Carbamoyl phosphate <=> N-Carbamoyl-L-aspartate. Carbamoyl phosphate + L-Aspartate <=> Orthophosphate + N-Carbamoyl-L-aspartate (R01397, EC 2.1.3.2). Catalysed by aspartate carbamoyltransferase catalytic subunit: pyrB (RBG61_01075).
3) N-Carbamoyl-L-aspartate <=> (S)-Dihydroorotate. (S)-Dihydroorotate + H2O <=> N-Carbamoyl-L-aspartate (R01993, EC 3.5.2.3). Catalysed by dihydroorotase: RBG61_10490.
4) (S)-Dihydroorotate <=> Orotate. (S)-Dihydroorotate + NAD+ <=> Orotate + H+ + NADH (R01869, EC 1.3.1.14). Catalysed by dihydroorotate dehydrogenase electron transfer subunit: RBG61_11180; dihydroorotate dehydrogenase (NAD+) catalytic subunit: RBG61_11175.
